Leptolyngbya_sp.O-77 (paromita98/RECONSTRUCTION-OF-GENOME-SCALE-METABOLIC-MODEL): chlorophyll a biosynthesis I
Organism: an organism or community that the file does not name
4 reactions and 2 genes.

reaction | equation | compartment | EC | gene rule | PMID
chlorophyllide-a:NADP+ oxidoreductase | H+ + NADPH + Divinyl chlorophyllide a → NADP + Chlorophyllide | cytosol | 1.3.1.75 | NZ_AP017367_1_4708346_4709227 | -
chlorophyllide-a:phytyl-diphosphate phytyltransferase | H+ + Phytyl diphosphate + Chlorophyllide ⇌ PPi + Chlorophyll a | cytosol | 2.5.1.62 | NZ_AP017367_1_346276_347214 | -
chlorophyllide-a:NADP+ oxidoreductase | H+ + NADPH + Divinylprotochlorophyllide → NADP + Protochlorophyllide | cytosol | 1.3.1.75 | NZ_AP017367_1_4708346_4709227 | -
chlorophyllide-b:phytyl-diphosphate phytyltransferase | Phytyl diphosphate + Chlorophyllide b ⇌ PPi + H+ + Chlorophyll b | cytosol | 2.5.1.62 | NZ_AP017367_1_346276_347214 | -